Pathway: Glycolysis / Gluconeogenesis - Legionella pneumophila subsp. pneumophila ATCC 43290 (serogroup 12)
KEGG pathway lpe00010
Organism: Legionella pneumophila subsp. pneumophila ATCC 43290 (serogroup 12) (Prokaryotes > Bacteria > other Gammaproteobacteria > Legionella)
Genes are placed on KEGG's reference pathway by orthology. The organism may not use every step.
Class: Metabolism > Carbohydrate metabolism

## Glycolysis (Embden-Meyerhof pathway), glucose => pyruvate (module M00001, complete in this genome)
1) alpha-D-Glucose => alpha-D-Glucose 6-phosphate. ATP + alpha-D-Glucose <=> ADP + alpha-D-Glucose 6-phosphate (R01786, EC 2.7.1.2). Catalysed by glucokinase: lp12_0422.
2) alpha-D-Glucose 6-phosphate <=> D-Fructose 6-phosphate (R13199, EC 5.3.1.9). Catalysed by glucose-6-phosphate isomerase: lp12_0773.
3) D-Fructose 6-phosphate => D-Fructose 1,6-bisphosphate. ATP + D-Fructose 6-phosphate <=> ADP + D-Fructose 1,6-bisphosphate (R00756, EC 2.7.1.11). Catalysed by ATP-dependent phosphofructokinase / diphosphate-dependent phosphofructokinase: lp12_1852.
4) D-Fructose 1,6-bisphosphate <=> Glycerone phosphate + D-Glyceraldehyde 3-phosphate (R01068, EC 4.1.2.13). Catalysed by fructose-bisphosphate aldolase, class I: lp12_0473.
5) Glycerone phosphate <=> D-Glyceraldehyde 3-phosphate. D-Glyceraldehyde 3-phosphate <=> Glycerone phosphate (R01015, EC 5.3.1.1). Catalysed by triosephosphate isomerase (TIM): lp12_2783.
6) D-Glyceraldehyde 3-phosphate <=> 3-Phospho-D-glyceroyl phosphate. D-Glyceraldehyde 3-phosphate + Orthophosphate + NAD+ <=> 3-Phospho-D-glyceroyl phosphate + NADH + H+ (R01061, EC 1.2.1.12). Catalysed by glyceraldehyde 3-phosphate dehydrogenase (phosphorylating): lp12_0139.
7) 3-Phospho-D-glyceroyl phosphate <=> 3-Phospho-D-glycerate. ATP + 3-Phospho-D-glycerate <=> ADP + 3-Phospho-D-glyceroyl phosphate (R01512, EC 2.7.2.3). Catalysed by phosphoglycerate kinase: lp12_0138.
8) 3-Phospho-D-glycerate <=> 2-Phospho-D-glycerate. 2-Phospho-D-glycerate <=> 3-Phospho-D-glycerate (R01518, EC 5.4.2.12). Catalysed by 2,3-bisphosphoglycerate-independent phosphoglycerate mutase: lp12_0504.
9) 2-Phospho-D-glycerate <=> Phosphoenolpyruvate. 2-Phospho-D-glycerate <=> Phosphoenolpyruvate + H2O (R00658, EC 4.2.1.11). Catalysed by enolase 1/2/3: lp12_1978.
10) Phosphoenolpyruvate => Pyruvate. ATP + Pyruvate <=> ADP + Phosphoenolpyruvate (R00200, EC 2.7.1.40). Catalysed by pyruvate kinase: lp12_0137.

## Pyruvate oxidation, pyruvate => acetyl-CoA (module M00307, complete in this genome)
1) Pyruvate + Thiamin diphosphate => 2-(alpha-Hydroxyethyl)thiamine diphosphate. Pyruvate + Thiamin diphosphate <=> 2-(alpha-Hydroxyethyl)thiamine diphosphate + CO2 (R00014, EC 1.2.4.1, 4.1.1.1). Catalysed by pyruvate dehydrogenase E1 component: lp12_1442; pyruvate decarboxylase: lp12_1135.
2) 2-(alpha-Hydroxyethyl)thiamine diphosphate + Enzyme N6-(lipoyl)lysine <=> [Dihydrolipoyllysine-residue acetyltransferase] S-acetyldihydrolipoyllysine + Thiamin diphosphate (R03270, EC 1.2.4.1). Catalysed by pyruvate dehydrogenase E1 component: lp12_1442.
3) [Dihydrolipoyllysine-residue acetyltransferase] S-acetyldihydrolipoyllysine <=> Acetyl-CoA + Enzyme N6-(dihydrolipoyl)lysine. Acetyl-CoA + Enzyme N6-(dihydrolipoyl)lysine <=> CoA + [Dihydrolipoyllysine-residue acetyltransferase] S-acetyldihydrolipoyllysine (R02569, EC 2.3.1.12). Catalysed by pyruvate dehydrogenase E2 component (dihydrolipoyllysine-residue acetyltransferase): lp12_1441.
  Alternative to steps 1-3: Pyruvate => Acetyl-CoA. Pyruvate + CoA + NAD+ <=> Acetyl-CoA + CO2 + NADH + H+ (R00209, EC 1.2.1.104). Catalysed by pyruvate dehydrogenase E1 component: lp12_1442; dihydrolipoyl dehydrogenase: lp12_1440; pyruvate dehydrogenase E2 component (dihydrolipoyllysine-residue acetyltransferase): lp12_1441. Alternatively: 2 Reduced ferredoxin + Acetyl-CoA + CO2 + 2 H+ <=> 2 Oxidized ferredoxin + Pyruvate + CoA (R01196, EC 1.2.7.11). Catalysed by 2-oxoglutarate/2-oxoacid ferredoxin oxidoreductase subunit alpha: lp12_0969; 2-oxoglutarate/2-oxoacid ferredoxin oxidoreductase subunit beta: lp12_0970.
4) Enzyme N6-(dihydrolipoyl)lysine <=> Enzyme N6-(lipoyl)lysine. Enzyme N6-(dihydrolipoyl)lysine + NAD+ <=> Enzyme N6-(lipoyl)lysine + NADH + H+ (R07618, EC 1.8.1.4). Catalysed by dihydrolipoyl dehydrogenase: lp12_1440.

## Further reactions
  beta-D-Glucose => beta-D-Glucose 6-phosphate. ATP + beta-D-Glucose <=> ADP + beta-D-Glucose 6-phosphate (R01600, EC 2.7.1.2). Catalysed by glucokinase: lp12_0422.
  alpha-D-Glucose 6-phosphate <=> beta-D-Glucose 6-phosphate (R02739, EC 5.3.1.9). Catalysed by glucose-6-phosphate isomerase: lp12_0773.
  alpha-D-Glucose 6-phosphate <=> beta-D-Fructose 6-phosphate (R02740, EC 5.3.1.9). Catalysed by glucose-6-phosphate isomerase: lp12_0773.
  D-Fructose 6-phosphate <=> D-Fructose 1,6-bisphosphate. Diphosphate + D-Fructose 6-phosphate <=> Orthophosphate + D-Fructose 1,6-bisphosphate (R00764, EC 2.7.1.90). Catalysed by ATP-dependent phosphofructokinase / diphosphate-dependent phosphofructokinase: lp12_1852.
  Pyruvate <=> Phosphoenolpyruvate. ATP + Pyruvate + H2O <=> AMP + Phosphoenolpyruvate + Orthophosphate (R00199, EC 2.7.9.2). Catalysed by pyruvate, water dikinase: lp12_0822.
  Acetate => Acetyl-CoA. ATP + Acetate + CoA <=> AMP + Diphosphate + Acetyl-CoA (R00235, EC 6.2.1.1). Catalysed by acetyl-CoA synthetase: lp12_0128.
  2-(alpha-Hydroxyethyl)thiamine diphosphate => Acetaldehyde. Acetaldehyde + Thiamin diphosphate <=> 2-(alpha-Hydroxyethyl)thiamine diphosphate (R00755, EC 4.1.1.1). Catalysed by pyruvate decarboxylase: lp12_1135.
  Ethanol <=> Acetaldehyde. Ethanol + NADP+ <=> Acetaldehyde + NADPH + H+ (R00746, EC 1.1.1.2). Catalysed by alcohol dehydrogenase (NADP+): lp12_0618.
  Ethanol <=> Acetaldehyde. Ethanol + NAD+ <=> Acetaldehyde + NADH + H+ (R00754, EC 1.1.1.1). Catalysed by alcohol dehydrogenase, propanol-preferring: lp12_2484.
  D-Glucose 1-phosphate <=> alpha-D-Glucose 6-phosphate (R00959, EC 5.4.2.2). Catalysed by phosphomannomutase / phosphoglucomutase: lp12_2478.

## Modules complete in this genome
  Glycolysis, core module involving three-carbon compounds (M00002)
  Glycolysis (Embden-Meyerhof pathway), glucose => pyruvate (M00001)
  Pyruvate oxidation, pyruvate => acetyl-CoA (M00307)
